Lipopolysaccharide Biosynthesis / Recycling in Sulfurimonas denitrificans DSM 1251
Subsystem of KBase model GCF_000012965.1, a genome-scale metabolic model of Sulfurimonas denitrificans DSM 1251. It holds 10 reactions.
The model file names no subsystems; reactions are grouped by the subsystem or pathway that their identifiers have in BiGG, VMH, KEGG or MetaCyc, so a group may be only a fragment of its pathway.

1. LPS heptose kinase I (LPS core synthesis) (rxn08708_c0)
   ATP + heptosyl-heptosyl-kdo2-lipidA => ADP + 4 H+ + phospho-heptosyl-heptosyl-kdo2-lipidA  (cytosol)

2. heptosyltransferase III (LPS core synthesis) (rxn08712_c0)
   ADP-L-glycero-D-manno-heptose + phospho-heptosyl-heptosyl-kdo2-lipidA => ADP + heptosyl-phospho-heptosyl-heptosyl-kdo2-lipidA  (cytosol)

3. LPS heptose kinase II (LPS core synthesis) (rxn08709_c0)
   ATP + heptosyl-phospho-heptosyl-heptosyl-kdo2-lipidA => ADP + H+ + phospho-heptosyl-phospho-heptosyl-heptosyl-kdo2-lipidA  (cytosol)

4. 3-deoxy-D-manno-octulosonic acid transferase III (LPS core biosynthesis) (rxn08954_c0)
   CMP-KDO + phospho-heptosyl-phospho-heptosyl-heptosyl-kdo2-lipidA => CMP + H+ + kdo-phospho-heptosyl-phospho-heptosyl-heptosyl-kdo2-lipidA  (cytosol)

5. rhamnosyltransferase I (LPS core biosynthesis) (rxn09225_c0)
   4 H+ + dTDP-rhamnose + kdo-phospho-heptosyl-phospho-heptosyl-heptosyl-kdo2-lipidA => dTDP + inner core oligosaccharide lipid A  (cytosol)

6. glucosyltransferase I (LPS core synthesis) (rxn08618_c0)
   UDP-glucose + inner core oligosaccharide lipid A => UDP + 4 H+ + glucosyl-inner core oligosaccharide lipid A  (cytosol)

7. galactosyltransferase I (LPS core synthesis) (rxn08583_c0)
   UDP-glucose + glucosyl-inner core oligosaccharide lipid A => UDP + galactosyl-glucosyl-inner core oligosaccharide lipid A  (cytosol)

8. glucosyltransferase II (LPS core synthesis) (rxn08619_c0)
   UDP-glucose + galactosyl-glucosyl-inner core oligosaccharide lipid A => UDP + glucosyl-galactosyl-glucosyl-inner core oligosaccharide lipid A  (cytosol)

9. glucosyltransferase III (LPS core synthesis) (rxn08620_c0)
   UDP-glucose + glucosyl-galactosyl-glucosyl-inner core oligosaccharide lipid A => UDP + glucosyl-glucosyl-galactosyl-glucosyl-inner core oligosaccharide lipid A  (cytosol)

10. heptosyltransferase IV (LPS core synthesis) (rxn08713_c0)
   ADP-L-glycero-D-manno-heptose + glucosyl-glucosyl-galactosyl-glucosyl-inner core oligosaccharide lipid A => ADP + core oligosaccharide lipid A  (cytosol)